Glyoxylate and dicarboxylate metabolism in Bacillus subtilis subsp. subtilis str. 168
Subsystem of Bacillus_subtilis_subsp._subtilis_str._168_SEED_model (yw595/SEED), a genome-scale metabolic model of Bacillus subtilis subsp. subtilis str. 168. It holds 11 reactions and 18 genes.
The model file names no subsystems; reactions are grouped by the subsystem or pathway that their identifiers have in BiGG, VMH, KEGG or MetaCyc, so a group may be only a fragment of its pathway.

1. glycolaldehyde:NAD+ oxidoreductase, EC 1.2.1.21
   H2O + NAD + Glycolaldehyde <-> NADH + 2 H+ + Glycolate  (cytosol)
   Genes: (peg.3888) or (peg.3991) or (peg.1936)

2. (S)-2-Hydroxy-acid:oxygen 2-oxidoreductase, EC 1.1.3.15
   O2 + Glycolate -> H2O2 + Glyoxalate  (cytosol)
   Genes: peg.2871

3. Glyoxylate carboxy-lyase (dimerizing), EC 4.1.1.47
   2 Glyoxalate + H+ -> CO2 + Tartronate semialdehyde  (cytosol)
   Genes: peg.434

4. (R)-Glycerate:NAD+ oxidoreductase, EC 1.1.1.60
   NAD + Glycerate <-> NADH + H+ + Tartronate semialdehyde  (cytosol)
   Genes: peg.1398

5. Oxalate carboxy-lyase, EC 4.1.1.2
   H+ + Oxalate -> CO2 + Formate  (cytosol)
   Genes: (peg.3330) or (peg.1870)

6. Formate:NAD+ oxidoreductase, EC 1.2.1.2
   NAD + Formate -> NADH + CO2  (cytosol)
   Genes: (peg.2725) or (peg.3678) or (peg.3678) or (peg.1861) or (peg.3678) or (peg.1217)

7. 2-Phosphoglycolate phosphohydrolase, EC 3.1.3.18
   H2O + 2-Phosphoglycolate -> Phosphate + H+ + Glycolate  (cytosol)
   Genes: peg.924

8. tartrate dehydrogenase, EC 1.1.1.93
   NAD + Tartrate <-> NADH + H+ + Oxaloglycolate  (cytosol)
   Genes: BG11222

9. meso-Tartaric acid:NAD+ oxidoreductase, EC 1.1.1.93
   NAD + meso-Tartrate <-> NADH + H+ + Oxaloglycolate  (cytosol)
   Genes: BG11222

10. 10-Formyltetrahydrofolate amidohydrolase, EC 3.5.1.10
   H2O + 10-Formyltetrahydrofolate -> Formate + H+ + Tetrahydrofolate  (cytosol)
   Genes: peg.1313

11. hydrogen-peroxide:hydrogen-peroxide oxidoreductase, EC 1.11.1.21, 1.11.1.6
   2 H2O2 -> 2 H2O + O2  (cytosol)
   Genes: (peg.881) or (peg.3910) or (peg.3868)